preQ0 biosynthesis in an organism or community that the file does not name
Subsystem of SRR22360817_bin.27 (ParkinsonLab/Chicken_microbiome), a genome-scale metabolic model of an organism or community that the file does not name. It holds 5 reactions and 1 gene.

1. GTP 7,8-8,9-dihydrolase (rxn00299_c0), EC 3.5.4.16
   H2O + GTP → 2 H+ + Formate + 7,8-Dihydroneopterin 3'-triphosphate  (cytosol)
   Genes: k141_174418_1286_735

2. formamidopyrimidine nucleoside triphosphate amidohydrolase (rxn03419_c0), EC 3.5.4.16
   H2O + Formamidopyrimidine nucleoside triphosphate ⇌ H+ + Formate + 2,5-Diaminopyrimidine nucleoside triphosphate  (cytosol)
   Genes: k141_174418_1286_735

3. 2,5-Diaminopyrimidine nucleoside triphosphate mutase (rxn03421_c0), EC 3.5.4.16
   2,5-Diaminopyrimidine nucleoside triphosphate ⇌ 2,5-Diamino-6-(5'-triphosphoryl-3',4'-trihydroxy-2'-oxopentyl)- amino-4-oxopyrimidine  (cytosol)
   Genes: k141_174418_1286_735

4. 2-Amino-4-hydroxy-6-(erythro-1,2,3-trihydroxypropyl) dihydropteridine triphosphate hydrolase (rxn03174_c0), EC 3.5.4.16
   2,5-Diamino-6-(5'-triphosphoryl-3',4'-trihydroxy-2'-oxopentyl)- amino-4-oxopyrimidine → H2O + 7,8-Dihydroneopterin 3'-triphosphate  (cytosol)
   Genes: k141_174418_1286_735

5. GTP 8,9-hydrolase (rxn00302_c0), EC 3.5.4.16
   H2O + GTP → H+ + Formamidopyrimidine nucleoside triphosphate  (cytosol)
   Genes: k141_174418_1286_735